Starch and sucrose metabolism - Streptococcus equi subsp. zooepidemicus ATCC 35246
KEGG pathway sezo00500
Organism: Streptococcus equi subsp. zooepidemicus ATCC 35246 (Prokaryotes > Bacteria > Bacilli > Streptococcus)
Projected from a reference pathway through KEGG orthologs, so not all of it need apply to this organism.
Class: Metabolism > Carbohydrate metabolism

Glycogen biosynthesis, glucose-1P => glycogen/starch (module M00854, complete in this genome)
(1) D-Glucose 1-phosphate => UDP-glucose. UTP + D-Glucose 1-phosphate <=> Diphosphate + UDP-glucose (R00289, EC 2.7.7.9). Catalysed by UTP--glucose-1-phosphate uridylyltransferase: galU (SeseC_00233), galU (SeseC_00255).
(2) UDP-glucose => Amylose. Reaction R00292. No gene is listed for this step.
(3) From the substrate of step 1: D-Glucose 1-phosphate => ADP-glucose. ATP + D-Glucose 1-phosphate <=> Diphosphate + ADP-glucose (R00948, EC 2.7.7.27). Catalysed by glucose-1-phosphate adenylyltransferase: glgC (SeseC_01059), glgC (SeseC_01060).
(4) ADP-glucose => Amylose. ADP-glucose + Amylose <=> ADP + Amylose (R02421, EC 2.4.1.21). Catalysed by starch synthase: glgA (SeseC_01061).
(5) Amylose <=> Starch (R02110, EC 2.4.1.18). Catalysed by 1,4-alpha-glucan branching enzyme: glgB (SeseC_01057).

Glycogen degradation, glycogen => glucose-6P (module M00855, complete in this genome)
(1) Starch => D-Glucose 1-phosphate. Starch + Orthophosphate <=> Amylose + D-Glucose 1-phosphate (R02111, EC 2.4.1.1). Catalysed by glycogen phosphorylase: glgP (SeseC_01062), glgP (SeseC_01616); 4-alpha-glucanotransferase: malQ (SeseC_01617); pullulanase: SeseC_01055.
(2) D-Glucose 1-phosphate <=> D-Glucose 6-phosphate (R08639, EC 5.4.2.2). Catalysed by phosphoglucomutase: manB (SeseC_01237), manB (SeseC_00740).

Further reactions
- D-Glucose => D-Glucose 6-phosphate. ATP + D-Glucose <=> ADP + D-Glucose 6-phosphate (R00299, EC 2.7.1.2). Catalysed by glucokinase: glk (SeseC_00709).
- D-Glucose 6-phosphate <=> D-Fructose 6-phosphate (R00771, EC 5.3.1.9). Catalysed by glucose-6-phosphate isomerase: gpi (SeseC_00235).
- alpha,alpha-Trehalose => alpha,alpha'-Trehalose 6-phosphate. alpha,alpha-Trehalose + Protein N(pi)-phospho-L-histidine <=> alpha,alpha'-Trehalose 6-phosphate + Protein histidine (R02780, EC 2.7.1.201). Catalysed by sugar PTS system EIIA component: SeseC_00293.
- Cellobiose => 6-Phospho-beta-D-glucosyl-(1,4)-D-glucose. Protein N(pi)-phospho-L-histidine + Cellobiose <=> Protein histidine + 6-Phospho-beta-D-glucosyl-(1,4)-D-glucose (R11172, EC 2.7.1.205). Catalysed by cellobiose PTS system EIIA component: SeseC_01651, celC (SeseC_02458), celC (SeseC_01855); cellobiose PTS system EIIB component: celA (SeseC_01652), celA (SeseC_02457), celA (SeseC_01856); cellobiose PTS system EIIC component: celB (SeseC_01649), celB (SeseC_02456), celC (SeseC_01853), celB (SeseC_01854).
- 6-Phospho-beta-D-glucosyl-(1,4)-D-glucose => D-Glucose 6-phosphate + D-Glucose. 6-Phospho-beta-D-glucosyl-(1,4)-D-glucose + H2O <=> D-Glucose + D-Glucose 6-phosphate (R00839, EC 3.2.1.86). Catalysed by 6-phospho-beta-glucosidase: bglB (SeseC_01655), SeseC_01767, bglB (SeseC_02031).
- Starch <=> Dextrin + Maltose (R02112, EC 3.2.1.1, 3.2.1.133). Catalysed by alpha-amylase: amyA (SeseC_01821), amyA (SeseC_02326); cyclomaltodextrinase / maltogenic alpha-amylase / neopullulanase: SeseC_01632.
- Maltose => Maltose 6'-phosphate. Protein N(pi)-phospho-L-histidine + Maltose <=> Protein histidine + Maltose 6'-phosphate (R04111, EC 2.7.1.208). Catalysed by sugar PTS system EIIA component: SeseC_00293; maltose PTS system EIICB or EIICBA component: gamP (SeseC_02421).
- Maltose 6'-phosphate => Maltose. Maltose 6'-phosphate + H2O <=> Maltose + Orthophosphate (R10486, EC 3.1.3.90). Catalysed by maltose 6'-phosphate phosphatase: SeseC_02420.
- Maltose => D-Glucose + Amylose. Amylose + n D-Glucose <=> n Maltose (R05196, EC 2.4.1.25). Catalysed by 4-alpha-glucanotransferase: malQ.
- Starch <=> Cyclomaltodextrin (R11260, EC 2.4.1.19). Catalysed by cyclomaltodextrin glucanotransferase: SeseC_01631.
- Cyclomaltodextrin => Maltodextrin. Cyclomaltodextrin + H2O <=> Maltodextrin (R03122, EC 3.2.1.54). Catalysed by cyclomaltodextrinase / maltogenic alpha-amylase / neopullulanase: SeseC_01632.
- Maltodextrin => Maltose. Maltodextrin + H2O <=> Maltose (R11262, EC 3.2.1.1, 3.2.1.133). Catalysed by alpha-amylase: amyA; cyclomaltodextrinase / maltogenic alpha-amylase / neopullulanase: SeseC_01632.
- Sucrose => D-Glucose + D-Fructose. Sucrose + H2O <=> D-Fructose + D-Glucose (R00801, EC 3.2.1.26). Catalysed by beta-fructofuranosidase: sacA (SeseC_00425).
- D-Fructose => D-Fructose 6-phosphate. ATP + D-Fructose <=> ADP + D-Fructose 6-phosphate (R00760, EC 2.7.1.4). Catalysed by fructokinase: scrK (SeseC_00430).
- Sucrose => Sucrose 6-phosphate. Sucrose + Protein N(pi)-phospho-L-histidine <=> Sucrose 6-phosphate + Protein histidine (R00811, EC 2.7.1.211). Catalysed by sucrose PTS system EIIBCA or EIIBC component: scrA (SeseC_00426).
- Sucrose 6-phosphate => D-Fructose + D-Glucose 6-phosphate. Sucrose 6-phosphate + H2O <=> D-Fructose + D-Glucose 6-phosphate (R03921, EC 3.2.1.26). Catalysed by beta-fructofuranosidase: sacA.

Modules complete in this genome
- Glycogen degradation, glycogen => glucose-6P (M00855)
- Glycogen biosynthesis, glucose-1P => glycogen/starch (M00854)
